Ubiquinone and other terpenoid-quinone biosynthesis in Arabidopsis thaliana
Subsystem of Model Exported from COBRA Toolbox (emilpaulitz/PCM), a genome-scale metabolic model of Arabidopsis thaliana. It holds 18 reactions and 14 genes.

1. phytyl-diphosphate:homogentisate phytyltransferase (decarboxylating), EC 2.5.1.115
   [PR010401] Phytyl_diphosphate + Homogentisate → CO2, carbon dioxide + Diphosphate, Pyrophosphate + 2-Methyl-6-phytylquinol  (chloroplast)
   Genes: HPT1 [At2g18950]
   Note: Imported from aragem model, gpr from Uniprot

2. S-adenosyl-L-methionine:2-methyl-6-phytyl-1,4-benzoquinol C3-methyltransferase, EC 2.1.1.295
   S-Adenosylmethionine + 2-Methyl-6-phytylquinol ⇌ Adenosylhomocysteine + H+, proton + 2,3-Dimethyl-5-phytylquinol  (chloroplast)
   Genes: APG1 [At3g63410]

3. S-adenosyl-L-methionine:2-phytyl-1,4-naphthoquinol C-methyltransferase, EC 2.1.1.329
   S-Adenosylmethionine + Demethylphylloquinol ⇌ Adenosylhomocysteine + H+, proton + Phylloquinol  (chloroplast)
   Genes: MENG [At1g23360]

4. chorismate hydroxymutase, EC 5.4.4.2
   2 H+, proton + Chorismate ⇌ Isochorismate  (chloroplast)
   Genes: ICS2 [At1g18870] or EDS16 [At1g74710]

5. 2-succinyl-5-enolpyruvyl-6-hydroxy-3-cyclohexene-1-carboxylate synthase, EC 2.2.1.9
   alpha-Ketoglutarate, 2-Oxoglutarate + 2 H+, proton + Isochorismate → CO2, carbon dioxide + 2-Succinyl-5-enolpyruvyl-6-hydroxy-3-cyclohexene-1-carboxylate  (chloroplast)
   Genes: At1g68890/At1g68900
   Note: Imported from aragem model, gpr from Uniprot

6. 2-succinyl-6-hydroxy-2,4-cyclohexadiene-1-carboxylate synthase, EC 4.2.99.20
   2-Succinyl-5-enolpyruvyl-6-hydroxy-3-cyclohexene-1-carboxylate → Pyruvate + H+, proton + (1R,6R)-6-Hydroxy-2-succinylcyclohexa-2,4-diene-1-carboxylate  (chloroplast)
   Genes: At1g68890/At1g68900
   Note: Imported from aragem model, gpr from Uniprot

7. O-succinylbenzoate:CoA ligase (AMP-forming), EC 6.2.1.26
   Adenosine 5-triphosphate + CoA + 3 H+, proton + 2-Succinylbenzoate → Diphosphate, Pyrophosphate + Adenosine 5-monophosphate + 2-Succinylbenzoyl-CoA  (chloroplast)
   Genes: AAE14 [At1g30520]
   Note: Imported from aragem model, gpr from Uniprot

8. 4-(2-carboxyphenyl)-4-oxobutanoyl-CoA dehydratase (cyclizing), EC 4.1.3.36
   2-Succinylbenzoyl-CoA → H2O, water + 1,4-Dihydroxy-2-naphthoyl-CoA  (chloroplast)
   Genes: GRMZM2G060156_T01.CDS or GRMZM2G060156_T02.CDS
   Note: Evidence and GPR from Uniprot or BRENDA

9. NADPH:demethylphylloquinone oxidoreductase, EC 1.6.5.12
   NADPH + H+, proton + 2-Phytyl-1,4-naphthoquinone ⇌ NADP+ + Demethylphylloquinol  (chloroplast)
   Genes: NDC1 [At5g08740]

10. S-adenosyl-L-methionine:6-geranylgeranyl-2-methylbenzene-1,4-diol C3-methyltransferase, EC 2.1.1.295
   S-Adenosylmethionine + 6-Geranylgeranyl-2-methylbenzene-1,4-diol ⇌ Adenosylhomocysteine + H+, proton + 6-Geranylgeranyl-2,3-dimethylbenzene-1,4-diol  (chloroplast)
   Genes: APG1 [At3g63410]

11. NADH:phylloquinone oxidoreductase, EC 1.6.5.2
   NADH + H+, proton + Phylloquinone → NAD+ + Phylloquinol  (chloroplast)
   Note: Evidence and GPR from Uniprot or BRENDA

12. (1R,6R)-6-hydroxy-2-succinylcyclohexa-2,4-diene-1-carboxylate hydrolyase (2-succinylbenzoate-forming), EC 4.2.1.113
   (1R,6R)-6-Hydroxy-2-succinylcyclohexa-2,4-diene-1-carboxylate → H2O, water + 2-Succinylbenzoate  (chloroplast)
   Genes: At1g68890/At1g68900
   Note: Imported from aragem model, gpr from Uniprot

13. gamma-tocopherol lyase (decyclizing), EC 5.5.1.24
   2,3-Dimethyl-5-phytylquinol ⇌ gamma-Tocopherol  (chloroplast)
   Genes: VTE1 [At4g32770]

14. S-adenosyl-L-methionine:gamma-tocopherol 5-O-methyltransferase, EC 2.1.1.95
   S-Adenosylmethionine + gamma-Tocopherol → Adenosylhomocysteine + H+, proton + alpha-Tocopherol  (chloroplast)
   Genes: G-TMT [At1g64970]
   Note: Imported from aragem model, gpr from Uniprot

15. delta-tocopherol lyase (decyclizing), EC 5.5.1.24
   2-Methyl-6-phytylquinol ⇌ delta-Tocopherol  (chloroplast)
   Genes: VTE1 [At4g32770]

16. S-adenosyl-L-methionine:delta-tocopherol 5-O-methyltransferase, EC 2.1.1.95
   S-Adenosylmethionine + delta-Tocopherol → Adenosylhomocysteine + H+, proton + beta-Tocopherol  (chloroplast)
   Genes: G-TMT [At1g64970]
   Note: Imported from aragem model, gpr from Uniprot

17. geranylgeranyl-diphosphate:homogentisate geranylgeranyltransferase, EC 2.5.1.116
   Geranylgeranyl_diphosphate + Homogentisate → CO2, carbon dioxide + Diphosphate, Pyrophosphate + 6-Geranylgeranyl-2-methylbenzene-1,4-diol  (chloroplast)
   Genes: Os06g0646900
   Note: Imported from aragem model, gpr from Uniprot

18. phytyl-diphosphate:2-carboxy-1,4-naphthoquinone phytyltransferase, EC 2.5.1.130
   [PR010401] Phytyl_diphosphate + 2-Carboxy-1,4-naphthoquinone → CO2, carbon dioxide + Diphosphate, Pyrophosphate + 2-Phytyl-1,4-naphthoquinone  (chloroplast)
   Genes: ABC4 [At1g60600]
   Note: Evidence and GPR from Uniprot or BRENDA